Vitamin B6 metabolism in Gardnerella vaginalis ATCC 14018 = JCM 11026
Subsystem of 585528.11 (emmamglass/bacterialvaginosis_interactions), a genome-scale metabolic model of Gardnerella vaginalis ATCC 14018 = JCM 11026. It holds 3 reactions and 2 genes.
The model file names no subsystems; reactions are grouped by the subsystem or pathway that their identifiers have in BiGG, VMH, KEGG or MetaCyc, so a group may be only a fragment of its pathway.
Gene identifiers with a prefix, such as gvg:HMPREF0421_20336, appear to be sequence matches in KEGG and can belong to other species.

1. PYRIDOXINE-4-DEHYDROGENASE-RXN, EC 1.1.1.65
   NADP + Pyridoxol <-> NADPH + Pyridoxal + H+  (cytosol)
   Genes: gvg:HMPREF0421_20336

2. ATP:pyridoxal 5'-phosphotransferase, EC 2.7.1.35
   ATP + Pyridoxal <-> ADP + Pyridoxal phosphate + H+  (cytosol)

3. O-Phospho-4-hydroxy-L-threonine phospho-lyase (adding water), EC 4.2.3.1
   4-(Phosphonooxy)-threonine + H2O -> 4-Hydroxy-L-threonine + Phosphate  (cytosol)
   Genes: gvg:HMPREF0421_20865